iCN718 strain model 470.1866: Pyrimidine metabolism
Organism: Acinetobacter baumannii strain 470.1866
27 reactions and 15 genes.

- ATP C10H12N5O13P3 + DTMP C10H13N2O8P <=> ADP C10H12N5O10P2 + DTDP C10H13N2O11P2 in the cytosol. DTMP kinase (EC 2.7.4.12, 2.7.4.13, 2.7.4.9), encoded by ABAYE0933.
- ATP C10H12N5O13P3 + DTDP C10H13N2O11P2 <=> ADP C10H12N5O10P2 + DTTP C10H13N2O14P3 in the cytosol. Nucleoside-diphosphate kinase (ATP:dTDP) (EC 2.7.4.6), encoded by ABAYE3267.
- ATP C10H12N5O13P3 + CMP C9H12N3O8P <=> ADP C10H12N5O10P2 + CDP C9H12N3O11P2 in the cytosol. Cytidylate kinase (CMP) (EC 2.7.4.14, 2.7.4.25), encoded by ABAYE2062.
- ATP C10H12N5O13P3 + CDP C9H12N3O11P2 <=> ADP C10H12N5O10P2 + CTP C9H12N3O14P3 in the cytosol. Nucleoside-diphosphate kinase (ATP:CDP) (EC 2.7.4.6), encoded by ABAYE3267.
- CTP C9H12N3O14P3 + H2O + H+ => Ammonium + UTP C9H11N2O15P3 in the cytosol. DCTP deaminase (EC 3.5.4.13), encoded by ABAYE3025.
- ATP C10H12N5O13P3 + L-Glutamine + H2O + UTP C9H11N2O15P3 => ADP C10H12N5O10P2 + CTP C9H12N3O14P3 + L-Glutamate + 2 H+ + Phosphate in the cytosol. CTP synthase (glutamine) (EC 6.3.4.2), encoded by pyrG [ABAYE1667].
- H2O + UTP C9H11N2O15P3 => H+ + Diphosphate + UMP C9H11N2O9P in the cytosol. Nucleoside triphosphate pyrophosphorylase (utp) (EC 3.6.1.8, 3.6.1.9), encoded by ABAYE3179.
- 5-Phospho-alpha-D-ribose 1-diphosphate + Uracil <=> Diphosphate + UMP C9H11N2O9P in the cytosol. Uracil phosphoribosyltransferase (EC 2.4.2.9), encoded by ABAYE3047.
- H2O + UMP C9H11N2O9P => Phosphate + Uridine in the cytosol. 5'-nucleotidase (UMP) (EC 3.1.3.5), encoded by ABAYE1047 or ABAYE1886.
- CDP C9H12N3O11P2 + Reduced thioredoxin => DCDP C9H12N3O10P2 + H2O + Oxidized thioredoxin in the cytosol. Ribonucleoside-diphosphate reductase (CDP) (EC 1.17.4.1), encoded by ABAYE3065 and ABAYE3067.
- ATP C10H12N5O13P3 + DCDP C9H12N3O10P2 <=> ADP C10H12N5O10P2 + DCTP C9H12N3O13P3 in the cytosol. Nucleoside-diphosphate kinase (ATP:dCDP) (EC 2.7.4.6), encoded by ABAYE3267.
- DCTP C9H12N3O13P3 + H2O + H+ => DUTP C9H11N2O14P3 + Ammonium in the cytosol. DCTP deaminase (EC 3.5.4.13), encoded by ABAYE3025.
- ATP C10H12N5O13P3 + DUDP C9H11N2O11P2 <=> ADP C10H12N5O10P2 + DUTP C9H11N2O14P3 in the cytosol. Nucleoside-diphosphate kinase (ATP:dUDP) (EC 2.7.4.6), encoded by ABAYE3267.
- DUTP C9H11N2O14P3 + H2O => DUMP C9H11N2O8P + H+ + Diphosphate in the cytosol. DUTP diphosphatase (EC 3.6.1.-, 3.6.1.23, 3.6.1.9), encoded by ABAYE3179 or ABAYE2929.
- ATP C10H12N5O13P3 + DUMP C9H11N2O8P <=> ADP C10H12N5O10P2 + DUDP C9H11N2O11P2 in the cytosol. Uridylate kinase (dUMP) (EC 2.7.4.13, 2.7.4.4, 2.7.4.9), encoded by ABAYE0933.
- ATP C10H12N5O13P3 + DCMP C9H12N3O7P <=> ADP C10H12N5O10P2 + DCDP C9H12N3O10P2 in the cytosol. Cytidylate kinase (dCMP) (EC 2.7.4.13, 2.7.4.14, 2.7.4.25), encoded by ABAYE2062.
- H+ + NADPH + Oxidized thioredoxin => NADP+ + Reduced thioredoxin in the cytosol. Thioredoxin reductase (NADPH) (EC 1.6.4.5, 1.8.1.9), encoded by ABAYE2940 or ABAYE3661.
- Reduced thioredoxin + UDP C9H11N2O12P2 => DUDP C9H11N2O11P2 + H2O + Oxidized thioredoxin in the cytosol. Ribonucleoside-diphosphate reductase (UDP) (EC 1.17.4.1), encoded by ABAYE3065 and ABAYE3067.
- Deoxyuridine + Phosphate => 2-Deoxy-D-ribose 1-phosphate + Uracil in the cytosol. Deoxyuridine phosphorylase (EC 2.4.2.1, 2.4.2.2, 2.4.2.3), no gene assigned.
- 2 H+ + Alpha-D-Ribose 5-phosphate + Uracil <=> H2O + Pseudouridine 5 phosphate C9H11N2O9P in the cytosol. Pseudouridylate synthase, encoded by ABAYE1445.
- Cytosine + H2O + H+ <=> Ammonium + Uracil in the cytosol. Cytosine deaminase (EC 3.5.4.1), no gene assigned.
- CMP C9H12N3O8P + H2O => Cytidine + Phosphate in the cytosol. 5'-nucleotidase (CMP) (EC 3.1.3.5, 3.1.3.91), encoded by ABAYE1047 or ABAYE1886.
- Cytidine + H2O + H+ => Ammonium + Uridine in the cytosol. Cytidine deaminase (EC 3.5.4.5), no gene assigned.
- DCMP C9H12N3O7P + H2O => Deoxycytidine + Phosphate in the cytosol. 5'-nucleotidase (dCMP) (EC 3.1.3.5, 3.1.3.89), encoded by ABAYE1047 or ABAYE1886.
- DTMP C10H13N2O8P + H2O => Phosphate + Thymidine C10H14N2O5 in the cytosol. 5'-nucleotidase (dTMP) (EC 3.1.3.35, 3.1.3.5, 3.1.3.89), encoded by ABAYE1047 or ABAYE1886.
- Phosphate + Thymidine C10H14N2O5 => 2-Deoxy-D-ribose 1-phosphate + Thymine C5H6N2O2 in the cytosol. Thymidine phosphorylase (EC 2.4.2.2, 2.4.2.4), no gene assigned.
- 5-Methylcytosine + H2O + H+ => Ammonium + Thymine C5H6N2O2 in the cytosol. 5-Methylcytosine aminohydrolase (EC 3.5.4.1), no gene assigned.

Genes: pyrG, ABAYE3267, ABAYE3065, ABAYE3067, ABAYE0933, ABAYE2062, ABAYE2940, ABAYE3661, ABAYE3047, ABAYE1445, ABAYE1047, ABAYE1886, ABAYE3025, ABAYE3179, ABAYE2929